AGORA2 Escherichia coli O104 H4 str 11 4632 C3: Phenylalanine metabolism
Organism: Escherichia coli O104 H4 str 11 4632 C3
33 reactions and 41 genes.

- 3-hydroxycinnamic acid + proton + Nicotinamide adenine dinucleotide - reduced + O2 => 2,3-dihydroxicinnamic acid + Water + Nicotinamide adenine dinucleotide in the cytosol. 3-hydroxycinnamate hydroxylase (EC 1.14.13.-), encoded by EUMG_RS07575.
- 2,3-dihydroxicinnamic acid + O2 => proton + 2-hydroxy-6-ketononatrienedioate in the cytosol. 2,3-dihydroxycinnamate 1,2-dioxygenase (EC 1.13.11.16), encoded by EUMG_RS07570.
- Water + 2-hydroxy-6-ketononatrienedioate => Fumarate + proton + 2-Oxopent-4-enoate in the cytosol. 2-hydroxy-6-ketononotrienedioate hydrolase (EC 3.7.1.14), encoded by EUMG_RS07565.
- Water + 2-Oxopent-4-enoate => 4-Hydroxy-2-oxopentanoate in the cytosol. 2-oxopent-4-enoate hydratase (EC 4.2.1.80), encoded by WP_000160720.1 or EUMG_RS07560.
- 4-Hydroxy-2-oxopentanoate => Acetaldehyde + Pyruvate in the cytosol. 4-hydroxy-2-oxopentanoate aldolase (EC 4.1.3.39), encoded by (WP_001013499.1 or EUMG_RS07550) or (WP_001013499.1 or EUMG_RS07550).
- 3-(3-hydroxy-phenyl)propionate + proton + Nicotinamide adenine dinucleotide - reduced + O2 => 3-(2,3-Dihydroxyphenyl)propanoate + Water + Nicotinamide adenine dinucleotide in the cytosol. 3-(3-hydroxy-phenyl)propionate hydroxylase (EC 1.14.13.-), encoded by EUMG_RS07575.
- 3-(2,3-Dihydroxyphenyl)propanoate + O2 => proton + 2-Hydroxy-6-oxonona-2,4-diene-1,9-dioate in the cytosol. 2,3-dihydroxypheylpropionate 1,2-dioxygenase (EC 1.13.11.16), encoded by EUMG_RS07570.
- Water + 2-Hydroxy-6-oxonona-2,4-diene-1,9-dioate => proton + 2-Oxopent-4-enoate + Succinate in the cytosol. 2-hydroxy-6-ketonona-2,4-dienedioic acid hydrolase (EC 3.7.1.-), encoded by EUMG_RS07565.
- trans-Cinnamate + proton + Nicotinamide adenine dinucleotide - reduced + O2 => cis-3-(3-carboxyethenyl)-3,5-cyclohexadiene-1,2-diol + Nicotinamide adenine dinucleotide in the cytosol. Cinnamate dioxygenase (EC 1.14.12.19, 1.14.12.-), encoded by EUMG_RS19465 or EUMG_RS19460.
- cis-3-(3-carboxyethenyl)-3,5-cyclohexadiene-1,2-diol + Nicotinamide adenine dinucleotide => 2,3-dihydroxicinnamic acid + proton + Nicotinamide adenine dinucleotide - reduced in the cytosol. 2,3-dihydroxycinnamate dehydrogenase (EC 1.3.1.87), encoded by EUMG_RS19450.
- D-Erythrose 4-phosphate + Water + Phosphoenolpyruvate => 2-Dehydro-3-deoxy-D-arabino-heptonate 7-phosphate + hydrogenphosphate in the cytosol. 3-deoxy-D-arabino-heptulosonate 7-phosphate synthetase (EC 4.1.2.15), encoded by (EUMG_RS05775 or EUMG_RS19160 or EUMG_RS24205) and unknown genes.
- 2-Dehydro-3-deoxy-D-arabino-heptonate 7-phosphate => 3-Dehydroquinate + hydrogenphosphate in the cytosol. 3-dehydroquinate synthase (EC 4.2.3.4), encoded by WP_000439846.1 or EUMG_RS15000.
- 3-Dehydroquinate => 3-Dehydroshikimate + Water in the cytosol. 3-dehydroquinate dehydratase, irreversible (EC 4.2.1.10), encoded by EUMG_RS24260.
- 3-Dehydroshikimate + proton + Nicotinamide adenine dinucleotide phosphate - reduced <=> Nicotinamide adenine dinucleotide phosphate + Shikimate in the cytosol. shikimate dehydrogenase (EC 1.1.1.25), encoded by EUMG_RS15470 or EUMG_RS24265 or WP_000727834.1 or WP_000451211.1 or WP_000383460.1.
- Nicotinamide adenine dinucleotide + Shikimate <=> 3-Dehydroshikimate + proton + Nicotinamide adenine dinucleotide - reduced in the cytosol. shikimate:NAD+ 3-oxidoreductase, encoded by WP_000383460.1.
- ATP + Shikimate => ADP + proton + Shikimate 5-phosphate in the cytosol. shikimate kinase (EC 2.7.1.71), encoded by 1068619.3.2103_1.peg.
- Phosphoenolpyruvate + Shikimate 5-phosphate <=> 5-O-(1-Carboxyvinyl)-3-phosphoshikimate + hydrogenphosphate in the cytosol. 3-phosphoshikimate 1-carboxyvinyltransferase (EC 2.5.1.19), encoded by 1068619.3.4280_6.peg.
- 5-O-(1-Carboxyvinyl)-3-phosphoshikimate => chorismate + hydrogenphosphate in the cytosol. chorismate synthase (EC 4.2.3.5), encoded by 1068619.3.924_9.peg.
- chorismate => Prephenate in the cytosol. chorismate mutase (EC 5.4.99.5), encoded by 1068619.3.1212_10_13.peg or 1068619.3.1213_10_23.peg or 1068619.3.3797_10.peg.
- L-Arogenate + 2-Oxoglutarate <=> L-glutamate + Prephenate in the cytosol. L-arogenate aminotransferase, encoded by EUMG_RS16470 or WP_001297164.1.
- 2-Oxoglutarate + L-phenylalanine <=> L-glutamate + keto-phenylpyruvate in the cytosol. Phenylalanine Transaminase (EC 2.6.1.1, 2.6.1.42, 2.6.1.5, 2.6.1.57, 2.6.1.58, 2.6.1.9), encoded by 1068619.3.2890_16.peg or 1068619.3.3245_21.peg or 1068619.3.4302_21.peg or 1068619.3.5003_21.peg or 1068619.3.627_20.peg.
- L-Arogenate + Oxaloacetate <=> L-aspartate + Prephenate in the cytosol. L-arogenate:2-oxoglutarate aminotransferase (EC 2.6.1.57), encoded by 1068619.3.2890_16.peg or 1068619.3.3245_21.peg or 1068619.3.4302_21.peg or 1068619.3.5003_21.peg or 1068619.3.627_20.peg.
- proton + Prephenate => Carbon dioxide + Water + keto-phenylpyruvate in the cytosol. prephenate dehydratase (EC 4.2.1.51), encoded by 1068619.3.1212_10_13.peg.
- Nicotinamide adenine dinucleotide phosphate + Quinate <=> 3-Dehydroquinate + proton + Nicotinamide adenine dinucleotide phosphate - reduced in the cytosol. L-quinate:NADP+ 3-oxidoreductase, encoded by WP_000383460.1.
- Nicotinamide adenine dinucleotide + Quinate <=> 3-Dehydroquinate + proton + Nicotinamide adenine dinucleotide - reduced in the cytosol. Quinate:NAD+ 5-oxidoreductase, encoded by WP_000383460.1.
- proton + Melilotate + Nicotinamide adenine dinucleotide - reduced + O2 => 3-(2,3-Dihydroxyphenyl)propanoate + Water + Nicotinamide adenine dinucleotide in the cytosol. Melilotate 3-monooxygenase (EC 1.14.13.4), encoded by EUMG_RS07575.
- proton + L-phenylalanine => Carbon dioxide + 2-phenylethanamine in the cytosol. L-Phenylalanine Carboxy-Lyase (EC 4.1.1.28, 4.1.1.53), encoded by EUMG_RS11715 or WP_001005579.1.
- proton + Nicotinamide adenine dinucleotide - reduced + O2 + Phenylpropanoate => cis-3-(3-carboxyethyl)-3,5-cyclohexadiene-1,2-diol + Nicotinamide adenine dinucleotide in the cytosol. Phenylpropanoate Dioxygenase (EC 1.14.12.19), encoded by EUMG_RS19465 or EUMG_RS19460 or (EUMG_RS19445 and EUMG_RS19455).
- cis-3-(3-carboxyethyl)-3,5-cyclohexadiene-1,2-diol + Nicotinamide adenine dinucleotide => 3-(2,3-Dihydroxyphenyl)propanoate + proton + Nicotinamide adenine dinucleotide - reduced in the cytosol. 2,3-dihydroxyphenylpropionate dehydrogenase (EC 1.3.1.87), encoded by EUMG_RS19450.
- Water + Nicotinamide adenine dinucleotide + phenylacetaldehyde => 2 proton + Nicotinamide adenine dinucleotide - reduced + phenylacetate in the cytosol. Phenylacetaldehyde:NAD+ Oxidoreductase Phenylalanine Metabolism Styrene Degradation (EC 1.2.1.5), encoded by WP_000138619.1 or EUMG_RS01635.
- ATP + Coenzyme A + phenylacetate => AMP + phenylacetyl-CoA(4-) + Diphosphate in the cytosol. Phenylacetate Coenzyme A Ligase (EC 6.2.1.30), encoded by EUMG_RS01570.
- Water + O2 + phenylacetyl-CoA(4-) => cis-dihydrodiol derivative of phenylacetyl-CoA in the cytosol. predicted multicomponent oxygenase/reductase subunit for phenylacetic acid degradation (EC 1.14.13.149), no gene assigned.
- Coenzyme A + cis-dihydrodiol derivative of phenylacetyl-CoA + Water => Acetyl-CoA + 3-hydroxyadipyl-CoA in the cytosol. Beta-ketoadipyl-CoA thiolase (EC 2.3.1.16), no gene assigned.